De Novo Triacylglycerol Biosynthesis TG(i-20:0/i-13:0/i-17:0) (SMP0107501, PW108542)

Organism: Rattus norvegicus
Category: Metabolic

Description
A triglyceride (TG, triacylglycerol, TAG, or triacylglyceride) is an ester derived from glycerol and three fatty acids. Triglycerides are the main constituents of body fat in humans and other animals, as well as vegetable fat. They are also present in the blood to enable the bidirectional transference of adipose fat and blood glucose from the liver, and are a major component of human skin oils (Wikipedia). De novo biosynthesis of triglycerides is also known as the phosphatidic acid pathway, and it is mainly associated with the liver and adipose tissue. All membrane-localized enzymes are coloured dark green in the image. First, dihydroxyacetone phosphate (or glycerone phosphate) from glycolysis is used by the cytosolic enzyme glycerol-3-phosphate dehydrogenase [NAD(+)] to synthesize sn-glycerol 3-phosphate. Second, the mitochondrial outer membrane enzyme glycerol-3-phosphate acyltransferase esterifies an acyl-group to the sn-1 position of sn-glycerol 3-phosphate to form 1-acyl-sn-glycerol 3-phosphate (lysophosphatidic acid or LPA). The next three steps are localized to the endoplasmic reticulum membrane. The enzyme 1-acyl-sn-glycerol-3-phosphate acyltransferase converts LPA into phosphatidic acid (1,2-diacyl-sn-glycerol 3-phosphate) by esterifying an acyl-group to the sn-2 position of the glycerol backbone. Next, magnesium-dependent phosphatidate phosphatase catalyzes the conversion of phosphatidic acid into diacylglycerol. Last, the enzyme diacylglycerol O-acyltransferase synthesizes triacylglycerol from diacylglycerol and a fatty acyl-CoA.

Reactions and transport
1. NADH + Dihydroxyacetone phosphate + Hydrogen Ion => NAD + Glycerol 3-phosphate; catalyst: Glycerol-3-phosphate dehydrogenase [NAD(+)], cytoplasmic (Gpd1l)
2. Isoeicosanoyl-CoA + Glycerol 3-phosphate => Coenzyme A + LPA(i-20:0/0:0); catalyst: Glycerol-3-phosphate acyltransferase 2, mitochondrial (Gpat2)
3. Transport: LPA(i-20:0/0:0) [Mitochondrial Outer Membrane] => LPA(i-20:0/0:0) [Endoplasmic Reticulum Membrane]
4. LPA(i-20:0/0:0) + Isotridecanoyl-CoA => Coenzyme A + PA(i-20:0/i-13:0); catalyst: 1-acylglycerol-3-phosphate O-acyltransferase 1
5. PA(i-20:0/i-13:0) + Water => DG(i-20:0/i-13:0/0:0) + Phosphate; catalyst: Lipin 2
6. Isoheptadecanoyl-CoA + DG(i-20:0/i-13:0/0:0) => Coenzyme A + TG(i-20:0/i-13:0/i-17:0); catalyst: Diacylglycerol O-acyltransferase (Dgat1)

Linked pathways
Glycolysis via Dihydroxyacetone phosphate

Proteins
Glycerol-3-phosphate dehydrogenase [NAD(+)] (Gpd1l, D3ZAP9); Glycerol-3-phosphate acyltransferase 2, mitochondrial (Gpat2, D3ZI76); 1-acylglycerol-3-phosphate O-acyltransferase 1; Lipin 2; Diacylglycerol O-acyltransferase 1 (Dgat1, Q9ERM3)

Metabolites
Coenzyme A; DG(i-20:0/i-13:0/0:0); Dihydroxyacetone phosphate; Glycerol 3-phosphate; Hydrogen Ion; Isoeicosanoyl-CoA; Isoheptadecanoyl-CoA; Isotridecanoyl-CoA; LPA(i-20:0/0:0); NAD; NADH; PA(i-20:0/i-13:0); Phosphate; TG(i-20:0/i-13:0/i-17:0); Water